Glycerophospholipid metabolism in Achromobacter xylosoxidans (part 2 of 2)
Subsystem of Achromobacter xylosoxidans GCA_001275865.1 (cristalzucsd/Achromobacter_xylosoxidans), a genome-scale metabolic model of Achromobacter xylosoxidans. It holds 159 reactions and 31 genes.
The model file names no subsystems; reactions are grouped by the subsystem or pathway that their identifiers have in BiGG, VMH, KEGG or MetaCyc, so a group may be only a fragment of its pathway.

82. Phosphatidylglycerol phosphate phosphatase (periplasm, n-C16:0) (PGPP160pp), EC 3.1.3.27
   H2O + Phosphatidylglycerophosphate (dihexadecanoyl, n-C16:0) → Phosphatidylglycerol (dihexadecanoyl, n-C16:0) + Phosphate  (periplasm)
   Genes: G_KOQ42894__46__1 [KOQ42894.1]
   MetaNetX MNXR102563

83. Phosphatidylglycerol phosphate phosphatase (periplasm, n-C18:0) (PGPP180pp), EC 3.1.3.27
   H2O + Phosphatidylglycerophosphate (dioctadecanoyl, n-C18:0) → Phosphatidylglycerol (dioctadecanoyl, n-C18:0) + Phosphate  (periplasm)
   Genes: G_KOQ42894__46__1 [KOQ42894.1]
   MetaNetX MNXR102566

84. Lysophospholipase L2 (2-acylglycerophosphotidate, n-C14:1) (LPLIPAL2A141), EC 3.1.1.5
   2-tetradec-7-enoyl-sn-glycerol 3-phosphate + H2O → 2 H+ + Glycerol 3-phosphate + Tetradecenoate (n-C14:1)  (cytoplasm)
   Genes: G_KOQ50258__46__1 [KOQ50258.1]
   MetaNetX MNXR101164

85. 2-acyl-glycerophospho-ethanolamine acyltransferase (n-C14:1) (2AGPEAT141)
   ATP + Tetradecenoate (n-C14:1) + 2-Acyl-sn-glycero-3-phosphoethanolamine (n-C14:1) → Phosphatidylethanolamine (ditetradec-7-enoyl, n-C14:1) + Diphosphate + AMP  (cytoplasm)
   Genes: G_KOQ49087__46__1 [KOQ49087.1]
   MetaNetX MNXR94759

86. 2-acyl-glycerophospho-glycerol acyltransferase (n-C14:1) (2AGPGAT141)
   ATP + 2-Acyl-sn-glycero-3-phosphoglycerol (n-C14:1) + Tetradecenoate (n-C14:1) → Diphosphate + Phosphatidylglycerol (ditetradec-7-enoyl, n-C14:1) + AMP  (cytoplasm)
   Genes: G_KOQ37503__46__1 [KOQ37503.1] or G_KOQ48259__46__1 [KOQ48259.1] or G_KOQ38205__46__1 [KOQ38205.1] or G_KOQ45579__46__1 [KOQ45579.1] or G_KOQ46506__46__1 [KOQ46506.1] or G_KOQ49087__46__1 [KOQ49087.1]
   MetaNetX MNXR94773

87. Glycerophosphodiester phosphodiesterase (Glycerophosphoserine) (GPDDA3), EC 3.1.4.46
   Glycerophosphoserine + H2O → H+ + Glycerol 3-phosphate + L-Serine  (cytoplasm)
   Genes: G_KOQ43663__46__1 [KOQ43663.1]
   Rhea 29877, 29875; MetaNetX MNXR100412

88. Aldose reductase (acetol) (ALR4x)
   H+ + NADH + Acetol cytosol → NAD+ + (R)-Propane-1,2-diol  (cytoplasm)
   Genes: G_KOQ38344__46__1 [KOQ38344.1]
   MetaNetX MNXR95790

89. Diacylglycerol kinase (n-C12:0) (DAGK120)
   ATP + 1,2-Diacyl-sn-glycerol (didodecanoyl, n-C12:0) → H+ + ADP + 1,2-didodecanoyl-sn-glycerol 3-phosphate  (cytoplasm)
   Genes: G_KOQ51793__46__1 [KOQ51793.1]
   MetaNetX MNXR97091

90. Phosphatidylserine decarboxylase (n-C14:0) (PSD140)
   H+ + Phosphatidylserine (ditetradecanoyl, n-C14:0) → Phosphatidylethanolamine (ditetradecanoyl, n-C14:0) + CO2  (cytoplasm)
   Genes: G_KOQ48945__46__1 [KOQ48945.1]
   MetaNetX MNXR103230

91. Lysophospholipase L1 (2-acylglycerophosphotidate, n-C14:1) (periplasm) (LPLIPAL1A141pp), EC 3.1.1.5
   H2O + 1-tetradec-7-enoyl-sn-glycerol 3-phosphate → H+ + Tetradecenoate (n-C14:1) + Glycerol 3-phosphate  (periplasm)
   Genes: G_KOQ50258__46__1 [KOQ50258.1]
   MetaNetX MNXR101143

92. Lysophospholipase L1 (2-acylglycerophosphotidate, n-C18:0) (periplasm) (LPLIPAL1A180pp), EC 3.1.1.5
   1-octadecanoyl-sn-glycerol 3-phosphate + H2O → H+ + Octadecanoate (n-C18:0) + Glycerol 3-phosphate  (periplasm)
   Genes: G_KOQ50258__46__1 [KOQ50258.1]
   MetaNetX MNXR101146

93. Phosphatidylglycerol phosphate phosphatase (periplasm, n-C14:0) (PGPP120pp), EC 3.1.3.27
   H2O + Phosphatidylglycerophosphate (didodecanoyl, n-C12:0) → Phosphatidylglycerol (didodecanoyl, n-C12:0) + Phosphate  (periplasm)
   Genes: G_KOQ42894__46__1 [KOQ42894.1]
   MetaNetX MNXR102560

94. Phosphatidylglycerol phosphate phosphatase (periplasm, n-C18:1) (PGPP181pp), EC 3.1.3.27
   H2O + Phosphatidylglycerophosphate (dioctadec-11-enoyl, n-C18:1) → Phosphatidylglycerol (dioctadec-11-enoyl, n-C18:1) + Phosphate  (periplasm)
   Genes: G_KOQ42894__46__1 [KOQ42894.1]
   MetaNetX MNXR102567

95. Lysophospholipase L2 (2-acylglycerophosphoethanolamine, n-C16:0) (LPLIPAL2E160), EC 3.1.1.5
   2-Acyl-sn-glycero-3-phosphoethanolamine (n-C16:0) + H2O → H+ + Sn-Glycero-3-phosphoethanolamine + Hexadecanoate (n-C16:0)  (cytoplasm)
   Genes: G_KOQ50258__46__1 [KOQ50258.1]
   MetaNetX MNXR101186

96. 2-acyl-glycerophospho-ethanolamine acyltransferase (n-C16:0) (2AGPEAT160), EC 2.3.1.40
   ATP + 2-Acyl-sn-glycero-3-phosphoethanolamine (n-C16:0) + Hexadecanoate (n-C16:0) → Diphosphate + Phosphatidylethanolamine (dihexadecanoyl, n-C16:0) + AMP  (cytoplasm)
   Genes: G_KOQ37503__46__1 [KOQ37503.1] or G_KOQ48259__46__1 [KOQ48259.1] or G_KOQ38205__46__1 [KOQ38205.1] or G_KOQ45579__46__1 [KOQ45579.1] or G_KOQ46506__46__1 [KOQ46506.1] or G_KOQ49087__46__1 [KOQ49087.1]
   MetaNetX MNXR94760

97. 2-acyl-glycerophospho-glycerol acyltransferase (n-C16:0) (2AGPGAT160)
   ATP + 2-Acyl-sn-glycero-3-phosphoglycerol (n-C16:0) + Hexadecanoate (n-C16:0) → Diphosphate + Phosphatidylglycerol (dihexadecanoyl, n-C16:0) + AMP  (cytoplasm)
   Genes: G_KOQ49087__46__1 [KOQ49087.1]
   MetaNetX MNXR94774

98. Diacylglycerol kinase (n-C14:0) (DAGK140)
   ATP + 1,2-Diacyl-sn-glycerol (ditetradecanoyl, n-C14:0) → H+ + ADP + 1,2-ditetradecanoyl-sn-glycerol 3-phosphate  (cytoplasm)
   Genes: G_KOQ37313__46__1 [KOQ37313.1]
   MetaNetX MNXR97092

99. Diacylglycerol kinase (n-C16:0) (DAGK160), EC 2.7.1.107
   ATP + 1,2-Diacyl-sn-glycerol (dihexadecanoyl, n-C16:0) → 1,2-dihexadecanoyl-sn-glycerol 3-phosphate + H+ + ADP  (cytoplasm)
   Genes: G_KOQ37313__46__1 [KOQ37313.1]
   MetaNetX MNXR97094

100. Diacylglycerol kinase (n-C14:1) (DAGK141)
   ATP + 1,2-Diacyl-sn-glycerol (ditetradec-7-enoyl, n-C14:1) → H+ + 1,2-ditetradec-7-enoyl-sn-glycerol 3-phosphate + ADP  (cytoplasm)
   Genes: G_KOQ37313__46__1 [KOQ37313.1]
   MetaNetX MNXR97093

101. Diacylglycerol kinase (n-C16:1) (DAGK161)
   ATP + 1,2-Diacyl-sn-glycerol (dihexadec-9-enoyl, n-C16:1) → H+ + ADP + 1,2-dihexadec-9-enoyl-sn-glycerol 3-phosphate  (cytoplasm)
   Genes: G_KOQ37313__46__1 [KOQ37313.1]
   MetaNetX MNXR97097

102. Phosphatidylglycerol phosphate phosphatase (periplasm, n-C16:1) (PGPP161pp), EC 3.1.3.27
   H2O + Phosphatidylglycerophosphate (dihexadec-9-enoyl, n-C16:1) → Phosphatidylglycerol (dihexadec-9-enoyl, n-C16:1) + Phosphate  (periplasm)
   Genes: G_KOQ42894__46__1 [KOQ42894.1]
   MetaNetX MNXR102565

103. Diacylglycerol kinase (n-C18:0) (DAGK180)
   ATP + 1,2-Diacyl-sn-glycerol (dioctadecanoyl, n-C18:0) → H+ + ADP + 1,2-dioctadecanoyl-sn-glycerol 3-phosphate  (cytoplasm)
   Genes: G_KOQ37313__46__1 [KOQ37313.1]
   MetaNetX MNXR97098

104. Diacylglycerol kinase (n-C18:1) (DAGK181)
   ATP + 1,2-Diacyl-sn-glycerol (dioctadec-11-enoyl, n-C18:1) → H+ + 1,2-dioctadec-11-enoyl-sn-glycerol 3-phosphate + ADP  (cytoplasm)
   Genes: G_KOQ37313__46__1 [KOQ37313.1]
   MetaNetX MNXR97100

105. Lysophospholipase L1 (2-acylglycerophosphotidate, n-C12:0) (periplasm) (LPLIPAL1A120pp), EC 3.1.1.5
   1-dodecanoyl-sn-glycerol 3-phosphate + H2O → H+ + Dodecanoate (n-C12:0) + Glycerol 3-phosphate  (periplasm)
   Genes: G_KOQ50258__46__1 [KOQ50258.1]
   MetaNetX MNXR101141

106. Lysophospholipase L1 (2-acylglycerophosphotidate, n-C14:0) (periplasm) (LPLIPAL1A140pp), EC 3.1.1.5
   H2O + 1-tetradecanoyl-sn-glycerol 3-phosphate → H+ + Tetradecanoate (n-C14:0) + Glycerol 3-phosphate  (periplasm)
   Genes: G_KOQ50258__46__1 [KOQ50258.1]
   MetaNetX MNXR101142

107. Lysophospholipase L2 (2-acylglycerophosphotidate, n-C12:0) (LPLIPAL2A120), EC 3.1.1.5
   2-dodecanoyl-sn-glycerol 3-phosphate + H2O → 2 H+ + Glycerol 3-phosphate + Dodecanoate (n-C12:0)  (cytoplasm)
   Genes: G_KOQ50258__46__1 [KOQ50258.1]
   MetaNetX MNXR101162

108. 2-acyl-glycerophospho-ethanolamine acyltransferase (n-C12:0) (2AGPEAT120)
   2-Acyl-sn-glycero-3-phosphoethanolamine (n-C12:0) + ATP + Dodecanoate (n-C12:0) → Phosphatidylethanolamine (didodecanoyl, n-C12:0) + Diphosphate + AMP  (cytoplasm)
   Genes: G_KOQ37503__46__1 [KOQ37503.1] or G_KOQ48259__46__1 [KOQ48259.1] or G_KOQ38205__46__1 [KOQ38205.1] or G_KOQ45579__46__1 [KOQ45579.1] or G_KOQ46506__46__1 [KOQ46506.1] or G_KOQ49087__46__1 [KOQ49087.1]
   MetaNetX MNXR94757

109. 2-acyl-glycerophospho-glycerol acyltransferase (n-C12:0) (2AGPGAT120)
   2-Acyl-sn-glycero-3-phosphoglycerol (n-C12:0) + ATP + Dodecanoate (n-C12:0) → Phosphatidylglycerol (didodecanoyl, n-C12:0) + Diphosphate + AMP  (cytoplasm)
   Genes: G_KOQ37503__46__1 [KOQ37503.1] or G_KOQ48259__46__1 [KOQ48259.1] or G_KOQ38205__46__1 [KOQ38205.1] or G_KOQ45579__46__1 [KOQ45579.1] or G_KOQ46506__46__1 [KOQ46506.1] or G_KOQ49087__46__1 [KOQ49087.1]
   MetaNetX MNXR94771

110. Lysophospholipase L1 (2-acylglycerophosphotidate, n-C16:1) (periplasm) (LPLIPAL1A161pp)
   H2O + 1-hexadec-9-enoyl-sn-glycerol 3-phosphate → H+ + Glycerol 3-phosphate + Hexadecenoate (n-C16:1)  (periplasm)
   Genes: G_KOQ50258__46__1 [KOQ50258.1]
   MetaNetX MNXR101145

111. Lysophospholipase L1 (2-acylglycerophosphotidate, n-C16:0) (periplasm) (LPLIPAL1A160pp), EC 3.1.1.5
   H2O + 1-hexadecanoyl-sn-glycerol 3-phosphate → Hexadecanoate (n-C16:0) + H+ + Glycerol 3-phosphate  (periplasm)
   Genes: G_KOQ50258__46__1 [KOQ50258.1]
   MetaNetX MNXR101144

112. Lysophospholipase L2 (2-acylglycerophosphotidate, n-C14:0) (LPLIPAL2A140), EC 3.1.1.5
   2-tetradecanoyl-sn-glycerol 3-phosphate + H2O → 2 H+ + Glycerol 3-phosphate + Tetradecanoate (n-C14:0)  (cytoplasm)
   Genes: G_KOQ50258__46__1 [KOQ50258.1]
   MetaNetX MNXR101163

113. 2-acyl-glycerophospho-ethanolamine acyltransferase (n-C14:0) (2AGPEAT140)
   2-Acyl-sn-glycero-3-phosphoethanolamine (n-C14:0) + ATP + Tetradecanoate (n-C14:0) → Diphosphate + Phosphatidylethanolamine (ditetradecanoyl, n-C14:0) + AMP  (cytoplasm)
   Genes: G_KOQ37503__46__1 [KOQ37503.1] or G_KOQ48259__46__1 [KOQ48259.1] or G_KOQ38205__46__1 [KOQ38205.1] or G_KOQ45579__46__1 [KOQ45579.1] or G_KOQ46506__46__1 [KOQ46506.1] or G_KOQ49087__46__1 [KOQ49087.1]
   MetaNetX MNXR94758

114. 2-acyl-glycerophospho-glycerol acyltransferase (n-C14:0) (2AGPGAT140)
   ATP + Tetradecanoate (n-C14:0) + 2-Acyl-sn-glycero-3-phosphoglycerol (n-C14:0) → Diphosphate + AMP + Phosphatidylglycerol (ditetradecanoyl, n-C14:0)  (cytoplasm)
   Genes: G_KOQ37503__46__1 [KOQ37503.1] or G_KOQ48259__46__1 [KOQ48259.1] or G_KOQ38205__46__1 [KOQ38205.1] or G_KOQ45579__46__1 [KOQ45579.1] or G_KOQ46506__46__1 [KOQ46506.1] or G_KOQ49087__46__1 [KOQ49087.1]
   MetaNetX MNXR94772

115. Lysophospholipase L2 (2-acylglycerophosphotidate, n-C16:0) (LPLIPAL2A160), EC 3.1.1.5
   2-hexadecanoyl-sn-glycerol 3-phosphate + H2O → 2 H+ + Glycerol 3-phosphate + Hexadecanoate (n-C16:0)  (cytoplasm)
   Genes: G_KOQ50258__46__1 [KOQ50258.1]
   MetaNetX MNXR101165

116. Lysophospholipase L2 (2-acylglycerophosphotidate, n-C16:1) (LPLIPAL2A161)
   H2O + 2-hexadec-9-enoyl-sn-glycerol 3-phosphate → 2 H+ + Hexadecenoate (n-C16:1) + Glycerol 3-phosphate  (cytoplasm)
   Genes: G_KOQ50258__46__1 [KOQ50258.1]
   MetaNetX MNXR101166

117. 2-acyl-glycerophospho-ethanolamine acyltransferase (n-C16:1) (2AGPEAT161)
   Hexadecenoate (n-C16:1) + ATP + 2-Acyl-sn-glycero-3-phosphoethanolamine (n-C16:1) → Diphosphate + Phosphatidylethanolamine (dihexadec-9enoyl, n-C16:1) + AMP  (cytoplasm)
   Genes: G_KOQ49087__46__1 [KOQ49087.1]
   MetaNetX MNXR94761

118. 2-acyl-glycerophospho-glycerol acyltransferase (n-C16:1) (2AGPGAT161)
   Hexadecenoate (n-C16:1) + ATP + 2-Acyl-sn-glycero-3-phosphoglycerol (n-C16:1) → Phosphatidylglycerol (dihexadec-9-enoyl, n-C16:1) + Diphosphate + AMP  (cytoplasm)
   Genes: G_KOQ37503__46__1 [KOQ37503.1] or G_KOQ48259__46__1 [KOQ48259.1] or G_KOQ38205__46__1 [KOQ38205.1] or G_KOQ45579__46__1 [KOQ45579.1] or G_KOQ46506__46__1 [KOQ46506.1] or G_KOQ49087__46__1 [KOQ49087.1]
   MetaNetX MNXR94775

119. Lysophospholipase L2 (2-acylglycerophosphotidate, n-C18:0) (LPLIPAL2A180), EC 3.1.1.5
   2-octadecanoyl-sn-glycerol 3-phosphate + H2O → 2 H+ + Glycerol 3-phosphate + Octadecanoate (n-C18:0)  (cytoplasm)
   Genes: G_KOQ50258__46__1 [KOQ50258.1]
   MetaNetX MNXR101167

120. Acyl-(acyl carrier protein):phosphate acyltransferase (C14:0) (ACPPAT140)
   H+ + Phosphate + Myristoyl-ACP (n-C14:0ACP) → Tetradecanoyl-phosphate (n-C14:0) + Acyl carrier protein  (cytoplasm)
   Genes: G_KOQ41104__46__1 [KOQ41104.1] and G_KOQ41100__46__1 [KOQ41100.1]
   MetaNetX MNXR95396

121. Acylphosphatase (C14:0) (APH140)
   Tetradecanoyl-phosphate (n-C14:0) + H2O → 2 H+ + Phosphate + Tetradecanoate (n-C14:0)  (cytoplasm)
   Genes: G_KOQ40293__46__1 [KOQ40293.1]
   MetaNetX MNXR95877

122. Acyl-(acyl carrier protein):phosphate acyltransferase (C14:1) (ACPPAT141)
   H+ + Cis-tetradec-7-enoyl-[acyl-carrier protein] (n-C14:1) + Phosphate → Tetradecanoyl-phosphate (n-C14:1) + Acyl carrier protein  (cytoplasm)
   Genes: G_KOQ41104__46__1 [KOQ41104.1] and G_KOQ41100__46__1 [KOQ41100.1]
   MetaNetX MNXR95397

123. Acylphosphatase (C14:1) (APH141)
   Tetradecanoyl-phosphate (n-C14:1) + H2O → 2 H+ + Phosphate + Tetradecenoate (n-C14:1)  (cytoplasm)
   Genes: G_KOQ40293__46__1 [KOQ40293.1]
   MetaNetX MNXR95878

124. Acyl-(acyl carrier protein):phosphate acyltransferase (C16:1) (ACPPAT161)
   H+ + Cis-hexadec-9-enoyl-[acyl-carrier protein] (n-C16:1) + Phosphate → Hexadecanoyl-phosphate (n-C16:1) + Acyl carrier protein  (cytoplasm)
   Genes: G_KOQ41100__46__1 [KOQ41100.1]
   MetaNetX MNXR95399

125. Acylphosphatase (C16:1) (APH161)
   Hexadecanoyl-phosphate (n-C16:1) + H2O → 2 H+ + Hexadecenoate (n-C16:1) + Phosphate  (cytoplasm)
   Genes: G_KOQ40293__46__1 [KOQ40293.1]
   MetaNetX MNXR95880

126. Acyl-(acyl carrier protein):phosphate acyltransferase (C18:0) (ACPPAT180)
   H+ + Phosphate + Octadecanoyl-ACP (n-C18:0ACP) → Octadecanoyl-phosphate (n-C18:0) + Acyl carrier protein  (cytoplasm)
   Genes: G_KOQ41100__46__1 [KOQ41100.1]
   MetaNetX MNXR95400

127. Acylphosphatase (C18:0) (APH180)
   H2O + Octadecanoyl-phosphate (n-C18:0) → 2 H+ + Octadecanoate (n-C18:0) + Phosphate  (cytoplasm)
   Genes: G_KOQ40293__46__1 [KOQ40293.1]
   MetaNetX MNXR95881

128. Acyl-(acyl carrier protein):phosphate acyltransferase (C12:0) (ACPPAT120)
   H+ + Phosphate + Dodecanoyl-ACP (n-C12:0ACP) → Dodecanoly-phosphate (n-C12:0) + Acyl carrier protein  (cytoplasm)
   Genes: G_KOQ41100__46__1 [KOQ41100.1] and G_KOQ41104__46__1 [KOQ41104.1]
   MetaNetX MNXR95395

129. Acylphosphatase (C12:0) (APH120)
   Dodecanoly-phosphate (n-C12:0) + H2O → 2 H+ + Phosphate + Dodecanoate (n-C12:0)  (cytoplasm)
   Genes: G_KOQ40293__46__1 [KOQ40293.1]
   MetaNetX MNXR95876

130. Acyl-(acyl carrier protein):phosphate acyltransferase (C16:0) (ACPPAT160)
   H+ + Phosphate + Palmitoyl-ACP (n-C16:0ACP) → Hexadecanoyl-phosphate (n-C16:0) + Acyl carrier protein  (cytoplasm)
   Genes: G_KOQ41104__46__1 [KOQ41104.1] and G_KOQ41100__46__1 [KOQ41100.1]
   MetaNetX MNXR95398

131. Acylphosphatase (C16:0) (APH160)
   Hexadecanoyl-phosphate (n-C16:0) + H2O → 2 H+ + Phosphate + Hexadecanoate (n-C16:0)  (cytoplasm)
   Genes: G_KOQ40293__46__1 [KOQ40293.1]
   MetaNetX MNXR95879

132. Acyl-(acyl carrier protein):phosphate acyltransferase (C18:1) (ACPPAT181)
   H+ + Phosphate + Cis-octadec-11-enoyl-[acyl-carrier protein] (n-C18:1) → Octadecanoyl-phosphate (n-C18:1) + Acyl carrier protein  (cytoplasm)
   Genes: G_KOQ41104__46__1 [KOQ41104.1] and G_KOQ41100__46__1 [KOQ41100.1]
   MetaNetX MNXR95401

133. Acylphosphatase (C18:1) (APH181)
   H2O + Octadecanoyl-phosphate (n-C18:1) → 2 H+ + Octadecenoate (n-C18:1) + Phosphate  (cytoplasm)
   Genes: G_KOQ40293__46__1 [KOQ40293.1]
   MetaNetX MNXR95882

134. 2-acyl-glycerophospho-glycerol acyltransferase (n-C18:1) (2AGPGAT181)
   Octadecenoate (n-C18:1) + ATP + 2-Acyl-sn-glycero-3-phosphoglycerol (n-C18:1) → Diphosphate + Phosphatidylglycerol (dioctadec-11-enoyl, n-C18:1) + AMP  (cytoplasm)
   Genes: G_KOQ49087__46__1 [KOQ49087.1]
   MetaNetX MNXR94777

135. 2-acyl-glycerophospho-ethanolamine acyltransferase (n-C18:1) (2AGPEAT181)
   Octadecenoate (n-C18:1) + ATP + 2-Acyl-sn-glycero-3-phosphoethanolamine (n-C18:1) → Phosphatidylethanolamine (dioctadec-11-enoyl, n-C18:1) + Diphosphate + AMP  (cytoplasm)
   Genes: G_KOQ37503__46__1 [KOQ37503.1] or G_KOQ48259__46__1 [KOQ48259.1] or G_KOQ38205__46__1 [KOQ38205.1] or G_KOQ45579__46__1 [KOQ45579.1] or G_KOQ46506__46__1 [KOQ46506.1] or G_KOQ49087__46__1 [KOQ49087.1]
   MetaNetX MNXR94763

136. Phospholipase A1 (phosphatidate, n-C18:0) (periplasm) (PLIPA1A180pp), EC 3.1.1.32
   H2O + 1,2-dioctadecanoyl-sn-glycerol 3-phosphate → Octadecanoate (n-C18:0) + 2-octadecanoyl-sn-glycerol 3-phosphate  (periplasm)
   Genes: G_KOQ45026__46__1 [KOQ45026.1]
   MetaNetX MNXR102972

137. Phospholipase A1 (phosphatidate, n-C16:0) (periplasm) (PLIPA1A160pp), EC 3.1.1.32
   H2O + 1,2-dihexadecanoyl-sn-glycerol 3-phosphate → Hexadecanoate (n-C16:0) + 2-hexadecanoyl-sn-glycerol 3-phosphate  (periplasm)
   Genes: G_KOQ45026__46__1 [KOQ45026.1]
   MetaNetX MNXR102970

138. Phospholipase A1 (phosphatidate, n-C14:1) (periplasm) (PLIPA1A141pp), EC 3.1.1.32
   H2O + 1,2-ditetradec-7-enoyl-sn-glycerol 3-phosphate → 2-tetradec-7-enoyl-sn-glycerol 3-phosphate + Tetradecenoate (n-C14:1)  (periplasm)
   Genes: G_KOQ45026__46__1 [KOQ45026.1]
   MetaNetX MNXR102969

139. Phospholipase A1 (phosphatidate, n-C14:0) (periplasm) (PLIPA1A140pp), EC 3.1.1.32
   H2O + 1,2-ditetradecanoyl-sn-glycerol 3-phosphate → 2-tetradecanoyl-sn-glycerol 3-phosphate + Tetradecanoate (n-C14:0)  (periplasm)
   Genes: G_KOQ45026__46__1 [KOQ45026.1]
   MetaNetX MNXR102968

140. Phospholipase A1 (phosphatidate, n-C12:0) (periplasm) (PLIPA1A120pp), EC 3.1.1.32
   H2O + 1,2-didodecanoyl-sn-glycerol 3-phosphate → Dodecanoate (n-C12:0) + 2-dodecanoyl-sn-glycerol 3-phosphate  (periplasm)
   Genes: G_KOQ45026__46__1 [KOQ45026.1]
   MetaNetX MNXR102967

141. Lysophospholipase L1 (2-acylglycerophosphotidate, n-C18:1) (periplasm) (LPLIPAL1A181pp)
   H2O + 1-octadec-11-enoyl-sn-glycerol 3-phosphate → Octadecenoate (n-C18:1) + H+ + Glycerol 3-phosphate  (periplasm)
   Genes: G_KOQ39364__46__1 [KOQ39364.1]
   MetaNetX MNXR101147

142. Phospholipase A2 (phosphatidylethanolamine, n-C12:0) (periplasm) (PLIPA2E120pp)
   H2O + Phosphatidylethanolamine (didodecanoyl, n-C12:0) → H+ + 1-Acyl-sn-glycero-3-phosphoethanolamine (n-C12:0) + Dodecanoate (n-C12:0)  (periplasm)
   Genes: G_KOQ45026__46__1 [KOQ45026.1]
   MetaNetX MNXR102996

143. Lysophospholipase L1 (2-acylglycerophosphoethanolamine, n-C12:0) (periplasm) (LPLIPAL1E120pp)
   H2O + 1-Acyl-sn-glycero-3-phosphoethanolamine (n-C12:0) → H+ + Sn-Glycero-3-phosphoethanolamine + Dodecanoate (n-C12:0)  (periplasm)
   Genes: G_KOQ39364__46__1 [KOQ39364.1]
   MetaNetX MNXR101148

144. Glycerophosphodiester phosphodiesterase (Glycerophosphoethanolamine) (GPDDA2pp), EC 3.1.4.46, 3.1.4.2
   H2O + Sn-Glycero-3-phosphoethanolamine → H+ + Glycerol 3-phosphate + Ethanolamine  (periplasm)
   Genes: G_KOQ43663__46__1 [KOQ43663.1]
   Rhea 29320, 29322; KEGG R01470; MetaNetX MNXR100411

145. Lysophospholipase L1 (2-acylglycerophosphoglycerol, n-C14:0) (periplasm) (LPLIPAL1G140pp)
   H2O + 1-Acyl-sn-glycero-3-phosphoglycerol (n-C14:0) → H+ + Tetradecanoate (n-C14:0) + Glycerophosphoglycerol  (periplasm)
   Genes: G_KOQ39364__46__1 [KOQ39364.1]
   MetaNetX MNXR101156

146. Lysophospholipase L1 (2-acylglycerophosphoethanolamine, n-C16:1) (periplasm) (LPLIPAL1E161pp)
   H2O + 1-Acyl-sn-glycero-3-phosphoethanolamine (n-C16:1) → H+ + Sn-Glycero-3-phosphoethanolamine + Hexadecenoate (n-C16:1)  (periplasm)
   Genes: G_KOQ39364__46__1 [KOQ39364.1]
   MetaNetX MNXR101152

147. Lysophospholipase L1 (2-acylglycerophosphoethanolamine, n-C14:0) (periplasm) (LPLIPAL1E140pp)
   H2O + 1-Acyl-sn-glycero-3-phosphoethanolamine (n-C14:0) → H+ + Sn-Glycero-3-phosphoethanolamine + Tetradecanoate (n-C14:0)  (periplasm)
   Genes: G_KOQ39364__46__1 [KOQ39364.1]
   MetaNetX MNXR101149

148. Lysophospholipase L1 (2-acylglycerophosphoglycerol, n-C12:0) (periplasm) (LPLIPAL1G120pp)
   H2O + 1-Acyl-sn-glycero-3-phosphoglycerol (n-C12:0) → H+ + Glycerophosphoglycerol + Dodecanoate (n-C12:0)  (periplasm)
   Genes: G_KOQ39364__46__1 [KOQ39364.1]
   MetaNetX MNXR101155

149. Lysophospholipase L1 (2-acylglycerophosphoglycerol, n-C16:1) (periplasm) (LPLIPAL1G161pp)
   H2O + 1-Acyl-sn-glycero-3-phosphoglycerol (n-C16:1) → H+ + Glycerophosphoglycerol + Hexadecenoate (n-C16:1)  (periplasm)
   Genes: G_KOQ39364__46__1 [KOQ39364.1]
   MetaNetX MNXR101159

150. Lysophospholipase L1 (2-acylglycerophosphoglycerol, n-C16:0) (periplasm) (LPLIPAL1G160pp)
   H2O + 1-Acyl-sn-glycero-3-phosphoglycerol (n-C16:0) → Hexadecanoate (n-C16:0) + H+ + Glycerophosphoglycerol  (periplasm)
   Genes: G_KOQ39364__46__1 [KOQ39364.1]
   MetaNetX MNXR101158

151. Lysophospholipase L1 (2-acylglycerophosphoethanolamine, n-C18:1) (periplasm) (LPLIPAL1E181pp)
   H2O + 1-Acyl-sn-glycero-3-phosphoethanolamine (n-C18:1) → Octadecenoate (n-C18:1) + H+ + Sn-Glycero-3-phosphoethanolamine  (periplasm)
   Genes: G_KOQ39364__46__1 [KOQ39364.1]
   MetaNetX MNXR101154

152. Lysophospholipase L1 (2-acylglycerophosphoethanolamine, n-C18:0) (periplasm) (LPLIPAL1E180pp)
   H2O + 1-Acyl-sn-glycero-3-phosphoethanolamine (n-C18:0) → H+ + Sn-Glycero-3-phosphoethanolamine + Octadecanoate (n-C18:0)  (periplasm)
   Genes: G_KOQ39364__46__1 [KOQ39364.1]
   MetaNetX MNXR143196

153. Lysophospholipase L1 (2-acylglycerophosphoethanolamine, n-C16:0) (periplasm) (LPLIPAL1E160pp)
   H2O + 1-Acyl-sn-glycero-3-phosphoethanolamine (n-C16:0) → Hexadecanoate (n-C16:0) + H+ + Sn-Glycero-3-phosphoethanolamine  (periplasm)
   Genes: G_KOQ39364__46__1 [KOQ39364.1]
   Rhea 40891, 40893; MetaNetX MNXR101151

154. Lysophospholipase L1 (2-acylglycerophosphoethanolamine, n-C14:1) (periplasm) (LPLIPAL1E141pp)
   H2O + 1-Acyl-sn-glycero-3-phosphoethanolamine (n-C14:1) → H+ + Sn-Glycero-3-phosphoethanolamine + Tetradecenoate (n-C14:1)  (periplasm)
   Genes: G_KOQ39364__46__1 [KOQ39364.1]
   MetaNetX MNXR101150

155. Lysophospholipase L1 (2-acylglycerophosphoglycerol, n-C18:1) (periplasm) (LPLIPAL1G181pp)
   H2O + 1-Acyl-sn-glycero-3-phosphoglycerol (n-C18:1) → Octadecenoate (n-C18:1) + H+ + Glycerophosphoglycerol  (periplasm)
   Genes: G_KOQ39364__46__1 [KOQ39364.1]
   MetaNetX MNXR101161

156. Lysophospholipase L1 (2-acylglycerophosphoglycerol, n-C18:0) (periplasm) (LPLIPAL1G180pp)
   H2O + 1-Acyl-sn-glycero-3-phosphoglycerol (n-C18:0) → H+ + Octadecanoate (n-C18:0) + Glycerophosphoglycerol  (periplasm)
   Genes: G_KOQ39364__46__1 [KOQ39364.1]
   MetaNetX MNXR101160

157. Phospholipase A1 (phosphatidylethanolamine, n-C18:0) (periplasm) (PLIPA1E180pp), EC 3.1.1.32
   H2O + Phosphatidylethanolamine (dioctadecanoyl, n-C18:0) → H+ + Octadecanoate (n-C18:0) + 2-Acyl-sn-glycero-3-phosphoethanolamine (n-C18:0)  (periplasm)
   Genes: G_KOQ45026__46__1 [KOQ45026.1]
   MetaNetX MNXR102979

158. Phospholipase A1 (phosphatidylethanolamine, n-C16:0) (periplasm) (PLIPA1E160pp), EC 3.1.1.32
   H2O + Phosphatidylethanolamine (dihexadecanoyl, n-C16:0) → Hexadecanoate (n-C16:0) + H+ + 2-Acyl-sn-glycero-3-phosphoethanolamine (n-C16:0)  (periplasm)
   Genes: G_KOQ45026__46__1 [KOQ45026.1]
   MetaNetX MNXR102977

159. Phospholipase A1 (phosphatidylethanolamine, n-C14:0) (periplasm) (PLIPA1E140pp)
   Phosphatidylethanolamine (ditetradecanoyl, n-C14:0) + H2O → 2-Acyl-sn-glycero-3-phosphoethanolamine (n-C14:0) + H+ + Tetradecanoate (n-C14:0)  (periplasm)
   Genes: G_KOQ45026__46__1 [KOQ45026.1]
   MetaNetX MNXR102975